One subsystem of results_no_weight_file (opencobra/cobratoolbox), a genome-scale metabolic model of Escherichia coli str. K-12 substr. MG1655: 247 reactions and 4 genes (part 1 of 2).

1. (R)-Propane-1,2-diol transport via diffusion (extracellular to periplasm)
   (R)-Propane-1,2-diol [extracellular space] ⇌ (R)-Propane-1,2-diol [periplasm]
   Genes: (ompC [b2215]) or (phoE [b0241]) or (ompN [b1377]) or (ompF [b0929])
   Note: LOCUS:b0241#ABBREVIATION:phoE#

2. (S)-Propane-1,2-diol transport via diffusion (extracellular to periplasm)
   (S)-Propane-1,2-diol [extracellular space] ⇌ (S)-Propane-1,2-diol [periplasm]
   Genes: (ompC [b2215]) or (phoE [b0241]) or (ompN [b1377]) or (ompF [b0929])
   Note: LOCUS:b0241#ABBREVIATION:phoE#

3. 23cAMP transport via diffusion (extracellular to periplasm)
   2',3'-Cyclic AMP [extracellular space] ⇌ 2',3'-Cyclic AMP [periplasm]
   Genes: (ompC [b2215]) or (phoE [b0241]) or (ompN [b1377]) or (ompF [b0929])
   Note: LOCUS:b0241#ABBREVIATION:phoE#

4. 23cCMP transport via diffusion (extracellular to periplasm)
   2',3'-Cyclic CMP [extracellular space] ⇌ 2',3'-Cyclic CMP [periplasm]
   Genes: (ompC [b2215]) or (phoE [b0241]) or (ompN [b1377]) or (ompF [b0929])
   Note: LOCUS:b0241#ABBREVIATION:phoE#

5. 23cGMP transport via diffusion (extracellular to periplasm)
   2',3'-Cyclic GMP [extracellular space] ⇌ 2',3'-Cyclic GMP [periplasm]
   Genes: (ompC [b2215]) or (phoE [b0241]) or (ompN [b1377]) or (ompF [b0929])
   Note: LOCUS:b0241#ABBREVIATION:phoE#

6. 23cUMP transport via diffusion (extracellular to periplasm)
   2',3'-Cyclic UMP [extracellular space] ⇌ 2',3'-Cyclic UMP [periplasm]
   Genes: (ompC [b2215]) or (phoE [b0241]) or (ompN [b1377]) or (ompF [b0929])
   Note: LOCUS:b0241#ABBREVIATION:phoE#

7. 2,3-diaminopropionate transport via diffusion
   2,3-diaminopropionate [extracellular space] ⇌ 2,3-diaminopropionate [periplasm]
   Genes: (ompC [b2215]) or (phoE [b0241]) or (ompN [b1377]) or (ompF [b0929])
   Note: LOCUS:b0241#ABBREVIATION:phoE#

8. meso-2,6-Diaminoheptanedioate transport via diffusion (extracellular to periplasm)
   meso-2,6-Diaminoheptanedioate [extracellular space] ⇌ meso-2,6-Diaminoheptanedioate [periplasm]
   Genes: (ompN [b1377]) or (ompC [b2215]) or (ompF [b0929]) or (phoE [b0241])
   Note: LOCUS:b0241#ABBREVIATION:phoE#

9. dihydroxyphenylacetaldehyde transport via diffusion (extracellular to periplasm)
   3,4-Dihydroxyphenylacetaldehyde [extracellular space] ⇌ 3,4-Dihydroxyphenylacetaldehyde [periplasm]
   Genes: (ompC [b2215]) or (phoE [b0241]) or (ompN [b1377]) or (ompF [b0929])

10. 3AMP transport via diffusion (extracellular to periplasm)
   3'-AMP [extracellular space] ⇌ 3'-AMP [periplasm]
   Genes: (ompC [b2215]) or (phoE [b0241]) or (ompN [b1377]) or (ompF [b0929])
   Note: LOCUS:b0241#ABBREVIATION:phoE#

11. 3CMP transport via diffusion (extracellular to periplasm)
   3'-cmp [extracellular space] ⇌ 3'-cmp [periplasm]
   Genes: (ompC [b2215]) or (phoE [b0241]) or (ompN [b1377]) or (ompF [b0929])
   Note: LOCUS:b0241#ABBREVIATION:phoE#

12. 3GMP transport via diffusion (extracellular to periplasm)
   3'-GMP [extracellular space] ⇌ 3'-GMP [periplasm]
   Genes: (ompC [b2215]) or (phoE [b0241]) or (ompN [b1377]) or (ompF [b0929])
   Note: LOCUS:b0241#ABBREVIATION:phoE#

13. LalaDgluMdap (tripeptide) transport via diffusion (extracellular to periplasm)
   L-alanine-D-glutamate-meso-2,6-diaminoheptanedioate [extracellular space] ⇌ L-alanine-D-glutamate-meso-2,6-diaminoheptanedioate [periplasm]
   Genes: (ompC [b2215]) or (phoE [b0241]) or (ompN [b1377]) or (ompF [b0929])
   Note: LOCUS:b0241#ABBREVIATION:phoE#

14. 3UMP transport via diffusion (extracellular to periplasm)
   3'-UMP [extracellular space] ⇌ 3'-UMP [periplasm]
   Genes: (ompC [b2215]) or (phoE [b0241]) or (ompN [b1377]) or (ompF [b0929])
   Note: LOCUS:b0241#ABBREVIATION:phoE#

15. 4-hydroxyphenylacetaldehyde transport via diffusion (extracellular to periplasm)
   4-Hydroxyphenylacetaldehyde [extracellular space] ⇌ 4-Hydroxyphenylacetaldehyde [periplasm]
   Genes: (ompC [b2215]) or (phoE [b0241]) or (ompN [b1377]) or (ompF [b0929])
   Note: LOCUS:b0241#ABBREVIATION:phoE#

16. LalaDgluMdapDala (pentapeptide) transport via diffusion (extracellular to periplasm)
   L-alanine-D-glutamate-meso-2,6-diaminoheptanedioate-D-alanine [extracellular space] ⇌ L-alanine-D-glutamate-meso-2,6-diaminoheptanedioate-D-alanine [periplasm]
   Genes: (ompC [b2215]) or (phoE [b0241]) or (ompN [b1377]) or (ompF [b0929])
   Note: LOCUS:b0241#ABBREVIATION:phoE#

17. 5-Dehydro-D-gluconate transport via diffusion (extracellular to periplasm)
   5-Dehydro-D-gluconate [extracellular space] ⇌ 5-Dehydro-D-gluconate [periplasm]
   Genes: (ompN [b1377]) or (ompF [b0929]) or (phoE [b0241]) or (ompC [b2215])
   Note: LOCUS:b0241#ABBREVIATION:phoE#

18. 4-aminobutyrate transport via diffusion (extracellular to periplasm)
   4-Aminobutanoate [extracellular space] ⇌ 4-Aminobutanoate [periplasm]
   Genes: (ompC [b2215]) or (phoE [b0241]) or (ompN [b1377]) or (ompF [b0929])
   Note: LOCUS:b0241#ABBREVIATION:phoE#

19. acetoacetate transport via diffusion (extracellular to periplasm)
   Acetoacetate [extracellular space] ⇌ Acetoacetate [periplasm]
   Genes: (ompC [b2215]) or (phoE [b0241]) or (ompN [b1377]) or (ompF [b0929])
   Note: LOCUS:b0241#ABBREVIATION:phoE#

20. acetaldehyde transport via diffusion (extracellular to periplasm)
   Acetaldehyde [extracellular space] ⇌ Acetaldehyde [periplasm]
   Genes: (ompC [b2215]) or (phoE [b0241]) or (ompN [b1377]) or (ompF [b0929])
   Note: LOCUS:b0241#ABBREVIATION:phoE#

21. N-acetyl-D-galactosamine 1-phosphate transport via diffusion (extracellular to periplasm)
   N-Acetyl-D-galactosamine 1-phosphate [extracellular space] ⇌ N-Acetyl-D-galactosamine 1-phosphate [periplasm]
   Genes: (ompC [b2215]) or (phoE [b0241]) or (ompN [b1377]) or (ompF [b0929])

22. N-acetyl-D-galactosamine transport via diffusion (extracellular to periplasm)
   N-Acetyl-D-galactosamine [extracellular space] ⇌ N-Acetyl-D-galactosamine [periplasm]
   Genes: (ompC [b2215]) or (phoE [b0241]) or (ompN [b1377]) or (ompF [b0929])

23. N-acetyl-D-glucosamine 1-phosphate transport via diffusion (extracellular to periplasm)
   N-Acetyl-D-glucosamine 1-phosphate [extracellular space] ⇌ N-Acetyl-D-glucosamine 1-phosphate [periplasm]
   Genes: (ompC [b2215]) or (phoE [b0241]) or (ompN [b1377]) or (ompF [b0929])

24. N-Acetyl-D-glucosamine transport via diffusion (extracellular to periplasm)
   N-Acetyl-D-glucosamine [extracellular space] ⇌ N-Acetyl-D-glucosamine [periplasm]
   Genes: (ompC [b2215]) or (phoE [b0241]) or (ompN [b1377]) or (ompF [b0929])
   Note: LOCUS:b0241#ABBREVIATION:phoE#

25. N-acetyl-D-mannosamine transport via diffusion (extracellular to periplasm)
   N-Acetyl-D-mannosamine [extracellular space] ⇌ N-Acetyl-D-mannosamine [periplasm]
   Genes: (ompN [b1377]) or (ompC [b2215]) or (ompF [b0929]) or (phoE [b0241])
   Note: LOCUS:b0241#ABBREVIATION:phoE#

26. N-acetylmuramate transport via diffusion (extracellular to periplasm)
   N-Acetylmuramate [extracellular space] → N-Acetylmuramate [periplasm]
   Genes: (ompC [b2215]) or (phoE [b0241]) or (ompN [b1377]) or (ompF [b0929])
   Note: LOCUS:b0241#ABBREVIATION:phoE#

27. O-Acetyl-L-serine transport via diffusion (extracellular to periplasm)
   O-Acetyl-L-serine [extracellular space] ⇌ O-Acetyl-L-serine [periplasm]
   Genes: (ompC [b2215]) or (phoE [b0241]) or (ompN [b1377]) or (ompF [b0929])
   Note: LOCUS:b0241#ABBREVIATION:phoE#

28. Acetate transport via diffusion (extracellular to periplasm)
   Acetate [extracellular space] ⇌ Acetate [periplasm]
   Genes: (ompC [b2215]) or (phoE [b0241]) or (ompN [b1377]) or (ompF [b0929])
   Note: LOCUS:b0241#ABBREVIATION:phoE#

29. adenine transport via diffusion (extracellular to periplasm)
   Adenine [extracellular space] ⇌ Adenine [periplasm]
   Genes: (ompC [b2215]) or (phoE [b0241]) or (ompN [b1377]) or (ompF [b0929])
   Note: LOCUS:b0241#ABBREVIATION:phoE#

30. agmatine transport via diffusion (extracellular to periplasm)
   Agmatine [extracellular space] ⇌ Agmatine [periplasm]
   Genes: (ompC [b2215]) or (phoE [b0241]) or (ompN [b1377]) or (ompF [b0929])
   Note: LOCUS:b0241#ABBREVIATION:phoE#

31. alpha-ketoglutarate transport via diffusion (extracellular to periplasm)
   2-Oxoglutarate [extracellular space] ⇌ 2-Oxoglutarate [periplasm]
   Genes: (ompC [b2215]) or (phoE [b0241]) or (ompN [b1377]) or (ompF [b0929])
   Note: LOCUS:b0241#ABBREVIATION:phoE#

32. D-alanyl-D-alanine (DalaDala) transport via diffusion (extracellular to periplasm)
   D-Alanyl-D-alanine [extracellular space] ⇌ D-Alanyl-D-alanine [periplasm]
   Genes: (ompC [b2215]) or (phoE [b0241]) or (ompN [b1377]) or (ompF [b0929])
   Evidence: PMID 99432174
   Note: AMF
PMID: 99432174 and 9751644

33. L-alanine transport via diffusion (extracellular to periplasm)
   L-Alanine [extracellular space] ⇌ L-Alanine [periplasm]
   Genes: (ompC [b2215]) or (phoE [b0241]) or (ompN [b1377]) or (ompF [b0929])
   Note: LOCUS:b0241#ABBREVIATION:phoE#

34. allantoin transport via diffusion (extracellular to periplasm)
   Allantoin [extracellular space] ⇌ Allantoin [periplasm]
   Genes: (ompC [b2215]) or (phoE [b0241]) or (ompN [b1377]) or (ompF [b0929])
   Note: LOCUS:b0241#ABBREVIATION:phoE#

35. Allose transport via diffusion (extracellular to periplasm)
   D-Allose [extracellular space] ⇌ D-Allose [periplasm]
   Genes: (ompC [b2215]) or (phoE [b0241]) or (ompN [b1377]) or (ompF [b0929])
   Note: LOCUS:b0241#ABBREVIATION:phoE#

36. AMP transport via diffusion (extracellular to periplasm)
   AMP [extracellular space] ⇌ AMP [periplasm]
   Genes: (phoE [b0241]) or (ompF [b0929]) or (ompC [b2215]) or (ompN [b1377])
   Note: LOCUS:b0241#ABBREVIATION:phoE#

37. GlcNAc-anhMurNAc transport via diffusion (extracellular to periplasm)
   N-Acetyl-D-glucosamine(anhydrous)N-Acetylmuramic acid [extracellular space] ⇌ N-Acetyl-D-glucosamine(anhydrous)N-Acetylmuramic acid [periplasm]
   Genes: (ompC [b2215]) or (phoE [b0241]) or (ompN [b1377]) or (ompF [b0929])
   Note: LOCUS:b0241#ABBREVIATION:phoE#

38. L-arabinose transport via diffusion (extracellular to periplasm)
   L-Arabinose [extracellular space] ⇌ L-Arabinose [periplasm]
   Genes: (ompC [b2215]) or (phoE [b0241]) or (ompN [b1377]) or (ompF [b0929])
   Note: LOCUS:b0241#ABBREVIATION:phoE#

39. L-arginine transport via diffusion (extracellular to periplasm)
   L-Arginine [extracellular space] ⇌ L-Arginine [periplasm]
   Genes: (ompC [b2215]) or (phoE [b0241]) or (ompN [b1377]) or (ompF [b0929])
   Note: LOCUS:b0241#ABBREVIATION:phoE#

40. L-ascorbate transport via diffusion (extracellular to periplasm)
   L-Ascorbate [extracellular space] ⇌ L-Ascorbate [periplasm]
   Genes: (ompC [b2215]) or (phoE [b0241]) or (ompN [b1377]) or (ompF [b0929])
   Note: LOCUS:b0241#ABBREVIATION:phoE#

41. L-asparagine transport via diffusion (extracellular to periplasm)
   L-Asparagine [extracellular space] ⇌ L-Asparagine [periplasm]
   Genes: (ompC [b2215]) or (phoE [b0241]) or (ompN [b1377]) or (ompF [b0929])
   Note: LOCUS:b0241#ABBREVIATION:phoE#

42. arsenite transport via diffusion (extracellular to periplasm)
   arsenite [extracellular space] ⇌ arsenite [periplasm]
   Genes: (ompC [b2215]) or (phoE [b0241]) or (ompN [b1377]) or (ompF [b0929])
   Note: LOCUS:b0241#ABBREVIATION:phoE#

43. L-aspartate transport via diffusion (extracellular to periplasm)
   L-Aspartate [extracellular space] ⇌ L-Aspartate [periplasm]
   Genes: (ompC [b2215]) or (phoE [b0241]) or (ompN [b1377]) or (ompF [b0929])
   Note: LOCUS:b0241#ABBREVIATION:phoE#

44. beta-alanine transport via diffusion (extracellular to periplasm)
   beta-Alanine [extracellular space] ⇌ beta-Alanine [periplasm]
   Genes: (ompC [b2215]) or (phoE [b0241]) or (ompN [b1377]) or (ompF [b0929])
   Note: LOCUS:b0241#ABBREVIATION:phoE#

45. butanesulfonate transport via diffusion (extracellular to periplasm)
   butanesulfonate [extracellular space] ⇌ butanesulfonate [periplasm]
   Genes: (ompC [b2215]) or (phoE [b0241]) or (ompN [b1377]) or (ompF [b0929])
   Note: LOCUS:b0241#ABBREVIATION:phoE#

46. Butyrate transport via diffusion (extracellular to periplasm)
   Butyrate (n-C4:0) [extracellular space] ⇌ Butyrate (n-C4:0) [periplasm]
   Genes: (ompC [b2215]) or (phoE [b0241]) or (ompN [b1377]) or (ompF [b0929])
   Note: LOCUS:b0241#ABBREVIATION:phoE#

47. calcium (Ca+2) transport via diffusion (extracellular to periplasm), EC 3.6.3.8
   Calcium [extracellular space] ⇌ Calcium [periplasm]
   Genes: (ompC [b2215]) or (phoE [b0241]) or (ompN [b1377]) or (ompF [b0929])
   Note: LOCUS:b0241#ABBREVIATION:phoE#

48. cadmium (Cd+2) transport via diffusion (extracellular to periplasm)
   Cadmium [extracellular space] ⇌ Cadmium [periplasm]
   Genes: (ompC [b2215]) or (phoE [b0241]) or (ompN [b1377]) or (ompF [b0929])
   Note: LOCUS:b0241#ABBREVIATION:phoE#

49. L-Cysteinylglycine transport via diffusion (extracellular to periplasm)
   Cys-Gly [extracellular space] ⇌ Cys-Gly [periplasm]
   Genes: (ompC [b2215]) or (phoE [b0241]) or (ompN [b1377]) or (ompF [b0929])

50. choline transport via diffusion (extracellular to periplasm)
   Choline [extracellular space] ⇌ Choline [periplasm]
   Genes: (ompC [b2215]) or (phoE [b0241]) or (ompN [b1377]) or (ompF [b0929])
   Note: LOCUS:b0241#ABBREVIATION:phoE#

51. citrate transport via diffusion (extracellular to periplasm)
   Citrate [extracellular space] ⇌ Citrate [periplasm]
   Genes: (ompC [b2215]) or (phoE [b0241]) or (ompN [b1377]) or (ompF [b0929])
   Note: LOCUS:b0241#ABBREVIATION:phoE#

52. chloride (Cl-1) transport via diffusion (extracellular to periplasm)
   Chloride [extracellular space] ⇌ Chloride [periplasm]
   Genes: (ompC [b2215]) or (phoE [b0241]) or (ompN [b1377]) or (ompF [b0929])
   Note: LOCUS:b0241#ABBREVIATION:phoE#

53. CMP transport via diffusion (extracellular to periplasm)
   CMP [extracellular space] ⇌ CMP [periplasm]
   Genes: (ompC [b2215]) or (phoE [b0241]) or (ompN [b1377]) or (ompF [b0929])
   Note: LOCUS:b0241#ABBREVIATION:phoE#

54. CO2 transport via diffusion (extracellular to periplasm)
   CO2 [extracellular space] ⇌ CO2 [periplasm]
   Genes: (ompC [b2215]) or (phoE [b0241]) or (ompN [b1377]) or (ompF [b0929])
   Note: LOCUS:b0241#ABBREVIATION:phoE#

55. cobalt (Co+2) transport via diffusion (extracellular to periplasm)
   Co2+ [extracellular space] ⇌ Co2+ [periplasm]
   Genes: (ompC [b2215]) or (phoE [b0241]) or (ompN [b1377]) or (ompF [b0929])
   Note: LOCUS:b0241#ABBREVIATION:phoE#

56. L-carnitine transport via diffusion (extracellular to periplasm)
   L-Carnitine [extracellular space] ⇌ L-Carnitine [periplasm]
   Genes: (ompC [b2215]) or (phoE [b0241]) or (ompN [b1377]) or (ompF [b0929])
   Note: LOCUS:b0241#ABBREVIATION:phoE#

57. cytosine transport via diffusion (extracellular to periplasm)
   Cytosine [extracellular space] ⇌ Cytosine [periplasm]
   Genes: (phoE [b0241]) or (ompF [b0929]) or (ompC [b2215]) or (ompN [b1377])
   Note: LOCUS:b0241#ABBREVIATION:phoE#

58. copper (Cu+2) transport via diffusion (extracellular to periplasm)
   Cu2+ [extracellular space] ⇌ Cu2+ [periplasm]
   Genes: (ompC [b2215]) or (phoE [b0241]) or (ompN [b1377]) or (ompF [b0929])
   Note: LOCUS:b0241#ABBREVIATION:phoE#

59. copper (Cu+1) transport via diffusion (extracellular to periplasm)
   Cu+ [extracellular space] ⇌ Cu+ [periplasm]
   Genes: (ompC [b2215]) or (phoE [b0241]) or (ompN [b1377]) or (ompF [b0929])
   Note: LOCUS:b0241#ABBREVIATION:phoE#

60. Cyanide transport via diffusion (extracellular to periplasm)
   Hydrogen cyanide [extracellular space] ⇌ Hydrogen cyanide [periplasm]
   Genes: (ompC [b2215]) or (phoE [b0241]) or (ompN [b1377]) or (ompF [b0929])
   Note: LOCUS:b0241#ABBREVIATION:phoE#

61. Cyanate transport via diffusion (extracellular to periplasm)
   Cyanate [extracellular space] ⇌ Cyanate [periplasm]
   Genes: (ompC [b2215]) or (phoE [b0241]) or (ompN [b1377]) or (ompF [b0929])
   Note: LOCUS:b0241#ABBREVIATION:phoE#

62. D-cysteine transport via diffusion (extracellular to periplasm)
   D-Cysteine [extracellular space] ⇌ D-Cysteine [periplasm]
   Genes: (ompC [b2215]) or (phoE [b0241]) or (ompN [b1377]) or (ompF [b0929])
   Note: LOCUS:b0241#ABBREVIATION:phoE#

63. L-cysteine transport via diffusion (extracellular to periplasm)
   L-Cysteine [extracellular space] ⇌ L-Cysteine [periplasm]
   Genes: (ompC [b2215]) or (phoE [b0241]) or (ompN [b1377]) or (ompF [b0929])
   Note: LOCUS:b0241#ABBREVIATION:phoE#

64. cytidine transport via diffusion (extracellular to periplasm)
   Cytidine [extracellular space] ⇌ Cytidine [periplasm]
   Genes: (ompC [b2215]) or (phoE [b0241]) or (ompN [b1377]) or (ompF [b0929])
   Note: LOCUS:b0241#ABBREVIATION:phoE#

65. D-Alanine transport via diffusion (extracellular to periplasm)
   D-Alanine [extracellular space] ⇌ D-Alanine [periplasm]
   Genes: (ompC [b2215]) or (phoE [b0241]) or (ompN [b1377]) or (ompF [b0929])
   Note: LOCUS:b0241#ABBREVIATION:phoE#

66. dAMP transport via diffusion (extracellular to periplasm)
   dAMP [extracellular space] ⇌ dAMP [periplasm]
   Genes: (ompC [b2215]) or (phoE [b0241]) or (ompN [b1377]) or (ompF [b0929])
   Note: LOCUS:b0241#ABBREVIATION:phoE#

67. 1,5-Diaminopentane transport via diffusion (extracellular to periplasm)
   1,5-Diaminopentane [extracellular space] ⇌ 1,5-Diaminopentane [periplasm]
   Genes: (ompC [b2215]) or (phoE [b0241]) or (ompN [b1377]) or (ompF [b0929])
   Note: LOCUS:b0241#ABBREVIATION:phoE#

68. Decanoate transport via diffusion (extracellular to periplasm)
   Decanoate (n-C10:0) [extracellular space] ⇌ Decanoate (n-C10:0) [periplasm]
   Genes: (ompC [b2215]) or (phoE [b0241]) or (ompN [b1377]) or (ompF [b0929])
   Note: LOCUS:b0241#ABBREVIATION:phoE#

69. dCMP transport via diffusion (extracellular to periplasm)
   dCMP [extracellular space] ⇌ dCMP [periplasm]
   Genes: (ompC [b2215]) or (phoE [b0241]) or (ompN [b1377]) or (ompF [b0929])
   Note: LOCUS:b0241#ABBREVIATION:phoE#

70. 2-dehydro-3-deoxy-D-gluconate transport via diffusion (extracellular to periplasm)
   2-Dehydro-3-deoxy-D-gluconate [extracellular space] ⇌ 2-Dehydro-3-deoxy-D-gluconate [periplasm]
   Genes: (phoE [b0241]) or (ompF [b0929]) or (ompC [b2215]) or (ompN [b1377])
   Note: LOCUS:b0241#ABBREVIATION:phoE#

71. dGMP transport via diffusion (extracellular to periplasm)
   dGMP [extracellular space] ⇌ dGMP [periplasm]
   Genes: (ompC [b2215]) or (phoE [b0241]) or (ompN [b1377]) or (ompF [b0929])
   Note: LOCUS:b0241#ABBREVIATION:phoE#

72. deoxyguanosine transport via diffusion (extracellular to periplasm)
   Deoxyguanosine [extracellular space] ⇌ Deoxyguanosine [periplasm]
   Genes: (ompC [b2215]) or (phoE [b0241]) or (ompN [b1377]) or (ompF [b0929])
   Note: LOCUS:b0241#ABBREVIATION:phoE#

73. Dihydroxyacetone transport via diffusion (extracellular to periplasm)
   Dihydroxyacetone [extracellular space] ⇌ Dihydroxyacetone [periplasm]
   Genes: (ompC [b2215]) or (phoE [b0241]) or (ompN [b1377]) or (ompF [b0929])
   Note: LOCUS:b0241#ABBREVIATION:phoE#

74. dIMP transport via diffusion (extracellular to periplasm)
   dIMP [extracellular space] ⇌ dIMP [periplasm]
   Genes: (phoE [b0241]) or (ompF [b0929]) or (ompC [b2215]) or (ompN [b1377])
   Note: LOCUS:b0241#ABBREVIATION:phoE#

75. deoxyinosine transport via diffusion (extracellular to periplasm)
   Deoxyinosine [extracellular space] ⇌ Deoxyinosine [periplasm]
   Genes: (ompC [b2215]) or (phoE [b0241]) or (ompN [b1377]) or (ompF [b0929])
   Note: LOCUS:b0241#ABBREVIATION:phoE#

76. Dimethyl sulfoxide transport via diffusion (extracellular to periplasm)
   Dimethyl sulfoxide [extracellular space] ⇌ Dimethyl sulfoxide [periplasm]
   Genes: (ompC [b2215]) or (phoE [b0241]) or (ompN [b1377]) or (ompF [b0929])
   Note: LOCUS:b0241#ABBREVIATION:phoE#

77. Dimethyl sulfide transport via diffusion (extracellular to periplasm)
   Dimethyl sulfide [extracellular space] ⇌ Dimethyl sulfide [periplasm]
   Genes: (ompC [b2215]) or (phoE [b0241]) or (ompN [b1377]) or (ompF [b0929])
   Note: LOCUS:b0241#ABBREVIATION:phoE#

78. dopamine transport via diffusion (extracellular to periplasm)
   Dopamine [extracellular space] ⇌ Dopamine [periplasm]
   Genes: (ompC [b2215]) or (phoE [b0241]) or (ompN [b1377]) or (ompF [b0929])
   Note: LOCUS:b0241#ABBREVIATION:phoE#

79. D-serine transport via diffusion (extracellular to periplasm)
   D-Serine [extracellular space] ⇌ D-Serine [periplasm]
   Genes: (ompC [b2215]) or (phoE [b0241]) or (ompN [b1377]) or (ompF [b0929])
   Note: LOCUS:b0241#ABBREVIATION:phoE#

80. dTMP transport via diffusion (extracellular to periplasm)
   dTMP [extracellular space] ⇌ dTMP [periplasm]
   Genes: (ompC [b2215]) or (phoE [b0241]) or (ompN [b1377]) or (ompF [b0929])
   Note: LOCUS:b0241#ABBREVIATION:phoE#

81. dUMP transport via diffusion (extracellular to periplasm)
   dUMP [extracellular space] ⇌ dUMP [periplasm]
   Genes: (ompC [b2215]) or (phoE [b0241]) or (ompN [b1377]) or (ompF [b0929])
   Note: LOCUS:b0241#ABBREVIATION:phoE#

82. D-lactate transport via diffusion (extracellular to periplasm)
   D-Lactate [extracellular space] ⇌ D-Lactate [periplasm]
   Genes: (ompC [b2215]) or (phoE [b0241]) or (ompN [b1377]) or (ompF [b0929])
   Note: LOCUS:b0241#ABBREVIATION:phoE#

83. ethanolamine transport via diffusion (extracellular)
   Ethanolamine [extracellular space] ⇌ Ethanolamine [periplasm]
   Genes: (ompC [b2215]) or (phoE [b0241]) or (ompN [b1377]) or (ompF [b0929])

84. ethanesulfonate transport via diffusion (extracellular to periplasm)
   ethanesulfonate [extracellular space] ⇌ ethanesulfonate [periplasm]
   Genes: (ompC [b2215]) or (phoE [b0241]) or (ompN [b1377]) or (ompF [b0929])

85. ethanol transport via diffusion (extracellular to periplasm)
   Ethanol [extracellular space] ⇌ Ethanol [periplasm]
   Genes: (ompC [b2215]) or (phoE [b0241]) or (ompN [b1377]) or (ompF [b0929])
   Note: LOCUS:b0241#ABBREVIATION:phoE#

86. fructose 6-phosphate transport via diffusion (extracellular to periplasm)
   D-Fructose 6-phosphate [extracellular space] ⇌ D-Fructose 6-phosphate [periplasm]
   Genes: (ompC [b2215]) or (phoE [b0241]) or (ompN [b1377]) or (ompF [b0929])
   Note: LOCUS:b0241#ABBREVIATION:phoE#

87. formaldehyde transport via diffusion (extracellular to periplasm)
   Formaldehyde [extracellular space] ⇌ Formaldehyde [periplasm]
   Genes: (ompC [b2215]) or (phoE [b0241]) or (ompN [b1377]) or (ompF [b0929])

88. iron (II) transport via diffusion (extracellular to periplasm)
   Fe2+ [extracellular space] ⇌ Fe2+ [periplasm]
   Genes: (ompF [b0929]) or (ompN [b1377]) or (phoE [b0241]) or (ompC [b2215])
   Note: LOCUS:b0241#ABBREVIATION:phoE#

89. iron (III) transport via diffusion (extracellular to periplasm)
   Fe3+ [extracellular space] ⇌ Fe3+ [periplasm]
   Genes: (ompC [b2215]) or (phoE [b0241]) or (ompN [b1377]) or (ompF [b0929])
   Note: LOCUS:b0241#ABBREVIATION:phoE#

90. formate transport via diffusion (extracellular to periplasm)
   Formate [extracellular space] ⇌ Formate [periplasm]
   Genes: (ompC [b2215]) or (phoE [b0241]) or (ompN [b1377]) or (ompF [b0929])
   Note: LOCUS:b0241#ABBREVIATION:phoE#

91. fructoselysine transporter via diffusion (extracellular)
   fructoselysine [extracellular space] ⇌ fructoselysine [periplasm]
   Genes: (ompC [b2215]) or (phoE [b0241]) or (ompN [b1377]) or (ompF [b0929])
   Note: MKA - mech of transport unknown

92. D-fructuronate transport via diffusion (extracellular)
   D-Fructuronate [extracellular space] ⇌ D-Fructuronate [periplasm]
   Genes: (ompC [b2215]) or (phoE [b0241]) or (ompN [b1377]) or (ompF [b0929])

93. D-fructose transport via diffusion (extracellular to periplasm)
   D-Fructose [extracellular space] ⇌ D-Fructose [periplasm]
   Genes: (ompC [b2215]) or (phoE [b0241]) or (ompN [b1377]) or (ompF [b0929])
   Note: LOCUS:b0241#ABBREVIATION:phoE#

94. L-fucose transport via diffusion (extracellular to periplasm)
   L-Fucose [extracellular space] ⇌ L-Fucose [periplasm]
   Genes: (ompC [b2215]) or (phoE [b0241]) or (ompN [b1377]) or (ompF [b0929])
   Note: LOCUS:b0241#ABBREVIATION:phoE#

95. Fumarate transport via diffusion (extracellular to periplasm)
   Fumarate [extracellular space] ⇌ Fumarate [periplasm]
   Genes: (ompC [b2215]) or (phoE [b0241]) or (ompN [b1377]) or (ompF [b0929])
   Note: LOCUS:b0241#ABBREVIATION:phoE#

96. D-glucose 1-phosphate transport via diffusion
   D-Glucose 1-phosphate [extracellular space] ⇌ D-Glucose 1-phosphate [periplasm]
   Genes: (ompC [b2215]) or (phoE [b0241]) or (ompN [b1377]) or (ompF [b0929])
   Note: AMF - assumed

97. glycero-3-phosphocholine transport via diffusion (extracellular to periplasm)
   sn-Glycero-3-phosphocholine [extracellular space] ⇌ sn-Glycero-3-phosphocholine [periplasm]
   Genes: (ompC [b2215]) or (phoE [b0241]) or (ompN [b1377]) or (ompF [b0929])
   Note: LOCUS:b0241#ABBREVIATION:phoE#

98. glycero-3-phosphoethanolamine transport via diffusion (extracellular to periplasm)
   sn-Glycero-3-phosphoethanolamine [extracellular space] ⇌ sn-Glycero-3-phosphoethanolamine [periplasm]
   Genes: (phoE [b0241]) or (ompF [b0929]) or (ompC [b2215]) or (ompN [b1377])
   Note: LOCUS:b0241#ABBREVIATION:phoE#

99. glycerophoglycerol transport via diffusion (extracellular to periplasm)
   Glycerophosphoglycerol [extracellular space] ⇌ Glycerophosphoglycerol [periplasm]
   Genes: (ompC [b2215]) or (phoE [b0241]) or (ompN [b1377]) or (ompF [b0929])
   Note: LOCUS:b0241#ABBREVIATION:phoE#

100. glycero-3-phospho-1-inositol transport via diffusion (extracellular to periplasm)
   sn-Glycero-3-phospho-1-inositol [extracellular space] ⇌ sn-Glycero-3-phospho-1-inositol [periplasm]
   Genes: (ompC [b2215]) or (phoE [b0241]) or (ompN [b1377]) or (ompF [b0929])

101. glycerophosphserine transport via diffusion (extracellular to periplasm)
   Glycerophosphoserine [extracellular space] ⇌ Glycerophosphoserine [periplasm]
   Genes: (phoE [b0241]) or (ompF [b0929]) or (ompC [b2215]) or (ompN [b1377])
   Note: LOCUS:b0241#ABBREVIATION:phoE#

102. glucose 6-phosphate transport via diffusion (extracellular to periplasm)
   D-Glucose 6-phosphate [extracellular space] ⇌ D-Glucose 6-phosphate [periplasm]
   Genes: (ompC [b2215]) or (phoE [b0241]) or (ompN [b1377]) or (ompF [b0929])
   Note: LOCUS:b0241#ABBREVIATION:phoE#

103. D-galactose 1-phosphate transport via diffusion (extracellular to periplasm)
   alpha-D-Galactose 1-phosphate [extracellular space] ⇌ alpha-D-Galactose 1-phosphate [periplasm]
   Genes: (ompC [b2215]) or (phoE [b0241]) or (ompN [b1377]) or (ompF [b0929])

104. beta D-galactose transport via diffusion (extracellular to periplasm)
   beta D-Galactose [extracellular space] ⇌ beta D-Galactose [periplasm]
   Genes: (ompC [b2215]) or (phoE [b0241]) or (ompN [b1377]) or (ompF [b0929])
   Note: LOCUS:b0241#ABBREVIATION:phoE#

105. L-galactonate transport via diffusion (extracellular to periplasm)
   L-Galactonate [extracellular space] ⇌ L-Galactonate [periplasm]
   Genes: (phoE [b0241]) or (ompC [b2215]) or (ompF [b0929]) or (ompN [b1377])
   Note: LOCUS:b0241#ABBREVIATION:phoE#

106. D-galactonate transport via diffusion (extracellular to periplasm)
   D-Galactonate [extracellular space] ⇌ D-Galactonate [periplasm]
   Genes: (ompC [b2215]) or (phoE [b0241]) or (ompN [b1377]) or (ompF [b0929])
   Note: LOCUS:b0241#ABBREVIATION:phoE#

107. D-galactarte transport via diffusion (extracellular to periplasm)
   D-Galactarate [extracellular space] ⇌ D-Galactarate [periplasm]
   Genes: (ompC [b2215]) or (phoE [b0241]) or (ompN [b1377]) or (ompF [b0929])
   Note: LOCUS:b0241#ABBREVIATION:phoE#

108. Galactitol transport via diffusion (extracellular to periplasm)
   Galactitol [extracellular space] ⇌ Galactitol [periplasm]
   Genes: (ompC [b2215]) or (phoE [b0241]) or (ompN [b1377]) or (ompF [b0929])
   Note: LOCUS:b0241#ABBREVIATION:phoE#

109. D-galacturonate transport via diffusion (extracellular to periplasm)
   D-Galacturonate [extracellular space] ⇌ D-Galacturonate [periplasm]
   Genes: (ompC [b2215]) or (phoE [b0241]) or (ompN [b1377]) or (ompF [b0929])
   Note: LOCUS:b0241#ABBREVIATION:phoE#

110. D-galactose transport via diffusion (extracellular to periplasm)
   D-Galactose [extracellular space] ⇌ D-Galactose [periplasm]
   Genes: (ompC [b2215]) or (phoE [b0241]) or (ompN [b1377]) or (ompF [b0929])
   Note: LOCUS:b0241#ABBREVIATION:phoE#

111. D-glucosamine 6-phosphate transport via diffusion (extracellular to periplasm)
   D-Glucosamine 6-phosphate [extracellular space] ⇌ D-Glucosamine 6-phosphate [periplasm]
   Genes: (ompC [b2215]) or (phoE [b0241]) or (ompN [b1377]) or (ompF [b0929])
   Note: LOCUS:b0241#ABBREVIATION:phoE#

112. D-glucosamine transport via diffusion (extracellular to periplasm)
   D-Glucosamine [extracellular space] ⇌ D-Glucosamine [periplasm]
   Genes: (ompC [b2215]) or (phoE [b0241]) or (ompN [b1377]) or (ompF [b0929])
   Note: LOCUS:b0241#ABBREVIATION:phoE#

113. gamma-butyrobetaine transport via diffusion (extracellular to periplasm)
   gamma-butyrobetaine [extracellular space] ⇌ gamma-butyrobetaine [periplasm]
   Genes: (ompC [b2215]) or (phoE [b0241]) or (ompN [b1377]) or (ompF [b0929])
   Note: LOCUS:b0241#ABBREVIATION:phoE#

114. GDP transport via diffusion (extracellular to periplasm)
   GDP [extracellular space] ⇌ GDP [periplasm]
   Genes: (phoE [b0241]) or (ompN [b1377]) or (ompF [b0929]) or (ompC [b2215])
   Note: LOCUS:b0241#ABBREVIATION:phoE#

115. D-gluconate transport via diffusion (extracellular to periplasm)
   D-Gluconate [extracellular space] ⇌ D-Gluconate [periplasm]
   Genes: (ompC [b2215]) or (phoE [b0241]) or (ompN [b1377]) or (ompF [b0929])
   Note: LOCUS:b0241#ABBREVIATION:phoE#

116. D-glucarate transport via diffusion (extracellular to periplasm)
   D-Glucarate [extracellular space] ⇌ D-Glucarate [periplasm]
   Genes: (ompC [b2215]) or (phoE [b0241]) or (ompN [b1377]) or (ompF [b0929])
   Note: LOCUS:b0241#ABBREVIATION:phoE#

117. D-glucuronate 1-phosphate transport via diffusion (extracellular to periplasm)
   D-Glucuronate 1-phosphate [extracellular space] ⇌ D-Glucuronate 1-phosphate [periplasm]
   Genes: (ompC [b2215]) or (phoE [b0241]) or (ompN [b1377]) or (ompF [b0929])

118. D-glucuronat transport via diffusion (extracellular to periplasm)
   D-Glucuronate [extracellular space] ⇌ D-Glucuronate [periplasm]
   Genes: (ompC [b2215]) or (phoE [b0241]) or (ompN [b1377]) or (ompF [b0929])
   Note: LOCUS:b0241#ABBREVIATION:phoE#

119. glucose transport via diffusion (extracellular to periplasm)
   D-Glucose [extracellular space] ⇌ D-Glucose [periplasm]
   Genes: (ompC [b2215]) or (phoE [b0241]) or (ompN [b1377]) or (ompF [b0929])
   Note: LOCUS:b0241#ABBREVIATION:phoE#

120. L-glutamine transport via diffusion (extracellular to periplasm)
   L-Glutamine [extracellular space] ⇌ L-Glutamine [periplasm]
   Genes: (ompC [b2215]) or (phoE [b0241]) or (ompN [b1377]) or (ompF [b0929])
   Note: LOCUS:b0241#ABBREVIATION:phoE#

121. L-glutamate transport via diffusion (extracellular to periplasm)
   L-Glutamate [extracellular space] ⇌ L-Glutamate [periplasm]
   Genes: (ompC [b2215]) or (phoE [b0241]) or (ompN [b1377]) or (ompF [b0929])
   Note: LOCUS:b0241#ABBREVIATION:phoE#

122. Glyceraldehyde transport via diffusion (extracellular to periplasm)
   D-Glyceraldehyde [extracellular space] ⇌ D-Glyceraldehyde [periplasm]
   Genes: (ompC [b2215]) or (phoE [b0241]) or (ompN [b1377]) or (ompF [b0929])
   Note: LOCUS:b0241#ABBREVIATION:phoE#

Subsystem: Transport, Outer Membrane Porin